One subsystem of iJR904 (mtefagh/sparseQFCA.jl), a genome-scale metabolic model of Escherichia coli str. K-12 substr. MG1655: 8 reactions and 45 genes.
The model file names no subsystems; reactions are grouped by the subsystem or pathway that their identifiers have in BiGG, VMH, KEGG or MetaCyc, so a group may be only a fragment of its pathway.

- FAD + Succinate => FADH2 + Fumarate in the cytosol. Succinate dehydrogenase (EC 1.3.5.1), encoded by sdhC and sdhD and sdhA and sdhB.
- 2.31096e-13 2-Hydroxy-3-oxopropanoate [cytosol] + 2.63678e-16 C'-(3-Indolyl)-glycerol 3-phosphate [cytosol] + 1.82972e-16 3-Methyl-2-oxobutanoate [cytosol] + 1.82972e-16 L-Alanine [cytosol] + 1.44773e-13 ATP C10H12N5O13P3 [cytosol] + Fumarate [cytosol] + 1.15463e-14 D-Glucose [cytosol] + 6.17201 GTP C10H12N5O14P3 [cytosol] + 1 H2O [cytosol] + 3.18544 H+ [extracellular space] + 2.31096e-13 NADH [cytosol] + 1.044e-16 5-Phospho-alpha-D-ribose 1-diphosphate [cytosol] + 0.363655 Tetradecanoate (n-C14:0) [extracellular space] + 4.07445 Uridine [cytosol] + 2.09756 Uridine [extracellular space] + 1.44773e-13 L-Valine [extracellular space] + 1.66665e-11 Xanthine [extracellular space] + 2.44564e-15 Xanthosine [cytosol] + 0.724225 D-Xylose [extracellular space] <=> 1.44773e-13 ADP C10H12N5O10P2 [cytosol] + 1.15463e-14 D-Fructose [cytosol] + 2.63678e-16 Glyceraldehyde 3-phosphate [cytosol] + 6.17201 GDP C10H12N5O11P2 [cytosol] + 2.31096e-13 (R)-Glycerate [cytosol] + 9.35745 H+ [cytosol] + 2.63678e-16 Indole [cytosol] + L-Malate [cytosol] + 2.31096e-13 NAD+ [cytosol] + 1.44773e-13 Phosphate [cytosol] + 1.044e-16 Diphosphate [cytosol] + 1.82972e-16 Pyruvate [cytosol] + 0.363655 Tetradecanoate (n-C14:0) [cytosol] + 6.17201 UMP C9H11N2O9P [cytosol] + 1.44956e-13 L-Valine [cytosol] + 1.66664e-11 Xanthine [cytosol] + 1.044e-16 Xanthosine 5'-phosphate [cytosol] + 2.44564e-15 Xanthosine [extracellular space] + 0.724225 D-Xylose [cytosol] + 4.33147e-11 D-Xylulose [cytosol]. Fumarase (EC 4.2.1.2), encoded by fumB and trpA and trpB and garR and fadL and udk and nupG and livF and livG and livM and livH and livJ and brnQ and avtA and xanP and gpt and xapB and xylA and xylA and xylE.
- L-Malate + Menaquinone 8 => Menaquinol 8 + Oxaloacetate in the cytosol. Malate dehydrogenase (menaquinone 8 as acceptor), encoded by mqo.
- L-Malate + NAD+ <=> H+ + NADH + Oxaloacetate in the cytosol. Malate dehydrogenase (EC 1.1.1.299, 1.1.1.37), encoded by mdh.
- L-Malate + Ubiquinone-8 => Oxaloacetate + Ubiquinol-8 in the cytosol. Malate dehydrogenase (ubiquinone 8 as acceptor), encoded by mqo.
- 6.33539e-13 2-Hydroxy-3-oxopropanoate [cytosol] + 3.72083 2-keto-4-methylthiobutyrate [cytosol] + 4.3201e-12 C'-(3-Indolyl)-glycerol 3-phosphate [cytosol] + 1.13265e-13 3-Methyl-2-oxobutanoate [cytosol] + 1.13265e-13 L-Alanine [cytosol] + 0.034068 ATP C10H12N5O13P3 [cytosol] + CoA [cytosol] + 1.33227e-15 DUMP C9H11N2O8P [cytosol] + 1.63449e-12 Alpha-D-Galactose 1-phosphate [cytosol] + 1.8834 D-Glucose [cytosol] + 3.72083 L-Glutamate [cytosol] + 0.132447 GTP C10H12N5O14P3 [cytosol] + 5.53404e-16 H2O [cytosol] + 6.65257 H+ [extracellular space] + 1.33227e-15 5,10-Methylenetetrahydrofolate [cytosol] + 1 NAD+ [cytosol] + 0.694257 5-Phospho-alpha-D-ribose 1-diphosphate [cytosol] + 8.10633e-16 L-Serine [cytosol] + 1.5859e-15 L-Threonine [cytosol] + 1.77636e-15 Reduced thioredoxin [cytosol] + 0.185276 Tetradecanoate (n-C14:0) [extracellular space] + 1.41232e-14 L-Tyrosine [cytosol] + 8.42178e-17 UDP-N-acetyl-D-glucosamine [cytosol] + 8.42178e-17 Undecaprenyl-diphospho-N-acetylmuramoyl-L-alanyl-D-glutamyl-meso-2,6-diaminopimeloyl-D-alanyl-D-alanine [cytosol] + 1.63449e-12 UDPglucose [cytosol] + 0.303384 Uracil [cytosol] + 2.31944e-13 Uracil [extracellular space] + 1.16046 Uridine [extracellular space] + 1.77636e-15 UTP C9H11N2O15P3 [cytosol] + 6.23245 Xanthine [extracellular space] + 0.925618 Xanthosine [cytosol] + 7.71274e-06 D-Xylose [cytosol] + 3.62863e-15 D-Xylose [extracellular space] + 0.0340603 D-Xylulose [cytosol] => 1.5859e-15 2-Oxobutanoate [cytosol] + 0.034068 ADP C10H12N5O10P2 [cytosol] + 2.72083 2-Oxoglutarate [cytosol] + CO2 [cytosol] + 1.33227e-15 7,8-Dihydrofolate [cytosol] + 1.33227e-15 DTMP C10H13N2O8P [cytosol] + 1.77636e-15 DUTP C9H11N2O14P3 [cytosol] + 1.8834 D-Fructose [cytosol] + 1.63449e-12 D-Glucose 1-phosphate [cytosol] + 4.3201e-12 Glyceraldehyde 3-phosphate [cytosol] + 0.132447 GDP C10H12N5O11P2 [cytosol] + 6.33539e-13 (R)-Glycerate [cytosol] + 6.81908 H+ [cytosol] + 4.31929e-12 Indole [cytosol] + 3.72083 L-Methionine [cytosol] + 1 NADH [cytosol] + 1.5859e-15 Ammonium [cytosol] + 3.14039e-15 Phosphate [cytosol] + 0.694257 Diphosphate [cytosol] + 1.13265e-13 Pyruvate [cytosol] + Succinyl-CoA [cytosol] + 1.77636e-15 Oxidized thioredoxin [cytosol] + 8.10633e-16 L-Tryptophan [cytosol] + 0.185276 Tetradecanoate (n-C14:0) [cytosol] + 1.41232e-14 L-Tyrosine [extracellular space] + 8.42178e-17 Undecaprenyl-diphospho-N-acetylmuramoyl-(N-acetylglucosamine)-L-ala-D-glu-meso-2,6-diaminopimeloyl-D-ala-D-ala [cytosol] + 8.42178e-17 UDP C9H11N2O12P2 [cytosol] + 1.63449e-12 UDPgalactose [cytosol] + 0.435831 UMP C9H11N2O9P [cytosol] + 1.02802 Uridine [cytosol] + 1.13265e-13 L-Valine [cytosol] + 5.27022e-20 L-Valine [extracellular space] + 5.84157 Xanthine [cytosol] + 0.390873 Xanthosine 5'-phosphate [cytosol] + 0.925618 Xanthosine [extracellular space] + 0.034068 D-Xylulose 5-phosphate [cytosol]. 2-Oxogluterate dehydrogenase (EC 1.2.1.52, 1.2.4.2, 1.8.1.4), encoded by lpd and sucA and sucB and nrdD and ilvA and thyA and trpA and trpB and trpA and trpB and garR and fadL and tyrP and murG and galT and upp and uraA and udk and nupG and xapB and livF and livG and livM and livH and livJ and brnQ and avtA and xanP and gpt and xapB and xylA and xylA and xylB and xylF and xylG and xylH and xylE.
- ATP C10H12N5O13P3 + CoA + Succinate <=> ADP C10H12N5O10P2 + Phosphate + Succinyl-CoA in the cytosol. Succinyl-CoA synthetase (ADP-forming) (EC 6.2.1.5), encoded by sucC and sucD.
- 2.22075e-13 2-Hydroxy-3-oxopropanoate [cytosol] + 3.25748 2-keto-4-methylthiobutyrate [cytosol] + 7.40537e-14 C'-(3-Indolyl)-glycerol 3-phosphate [cytosol] + 8.84474e-14 3-Methyl-2-oxobutanoate [cytosol] + 8.84474e-14 L-Alanine [cytosol] + 0.00247608 ATP C10H12N5O13P3 [cytosol] + Citrate [cytosol] + 1.22101e-16 DUMP C9H11N2O8P [cytosol] + 5.06457e-13 Alpha-D-Galactose 1-phosphate [cytosol] + 2.66478 D-Glucose [cytosol] + 3.25748 L-Glutamate [cytosol] + 0.007679 GTP C10H12N5O14P3 [cytosol] + 3.66648e-15 H2O [cytosol] + 16.0409 H+ [extracellular space] + 1.22101e-16 5,10-Methylenetetrahydrofolate [cytosol] + 2.22075e-13 NADH [cytosol] + 4.35262 5-Phospho-alpha-D-ribose 1-diphosphate [cytosol] + 2.29483e-17 L-Serine [cytosol] + 0.0397298 Tetradecanoate (n-C14:0) [extracellular space] + 1.68879e-15 L-Tyrosine [cytosol] + 2.4395e-18 UDP-N-acetyl-D-glucosamine [cytosol] + 2.4395e-18 Undecaprenyl-diphospho-N-acetylmuramoyl-L-alanyl-D-glutamyl-meso-2,6-diaminopimeloyl-D-alanyl-D-alanine [cytosol] + 5.06457e-13 UDPglucose [cytosol] + 0.256452 Uracil [cytosol] + 1.43683e-13 Uracil [extracellular space] + 10.3415 Uridine [extracellular space] + 7.09349 Xanthine [extracellular space] + 1.43379 Xanthosine [cytosol] + 6.20593e-05 D-Xylose [cytosol] + 3.87373e-15 D-Xylose [extracellular space] + 0.00241403 D-Xylulose [cytosol] => Acetate [cytosol] + 0.00247608 ADP C10H12N5O10P2 [cytosol] + 3.25748 2-Oxoglutarate [cytosol] + 1.22101e-16 7,8-Dihydrofolate [cytosol] + 1.22101e-16 DTMP C10H13N2O8P [cytosol] + 2.66478 D-Fructose [cytosol] + 5.06457e-13 D-Glucose 1-phosphate [cytosol] + 7.40537e-14 Glyceraldehyde 3-phosphate [cytosol] + 0.007679 GDP C10H12N5O11P2 [cytosol] + 2.22075e-13 (R)-Glycerate [cytosol] + 16.0511 H+ [cytosol] + 7.40308e-14 Indole [cytosol] + 3.25748 L-Methionine [cytosol] + 2.22075e-13 NAD+ [cytosol] + Oxaloacetate [cytosol] + 3.68943e-15 Phosphate [cytosol] + 4.35262 Diphosphate [cytosol] + 8.84474e-14 Pyruvate [cytosol] + 2.29483e-17 L-Tryptophan [cytosol] + 0.0397298 Tetradecanoate (n-C14:0) [cytosol] + 1.68879e-15 L-Tyrosine [extracellular space] + 2.4395e-18 Undecaprenyl-diphospho-N-acetylmuramoyl-(N-acetylglucosamine)-L-ala-D-glu-meso-2,6-diaminopimeloyl-D-ala-D-ala [cytosol] + 2.4395e-18 UDP C9H11N2O12P2 [cytosol] + 5.06457e-13 UDPgalactose [cytosol] + 0.264131 UMP C9H11N2O9P [cytosol] + 10.3338 Uridine [cytosol] + 8.8447e-14 L-Valine [cytosol] + 4.0079e-19 L-Valine [extracellular space] + 2.99733 Xanthine [cytosol] + 4.09616 Xanthosine 5'-phosphate [cytosol] + 1.43379 Xanthosine [extracellular space] + 0.00247608 D-Xylulose 5-phosphate [cytosol]. Citrate lyase (EC 4.1.3.6), encoded by citF and citE and citD and thyA and trpA and trpB and trpA and trpB and garR and fadL and tyrP and murG and galT and upp and uraA and udk and nupG and xapB and livF and livG and livM and livH and livJ and brnQ and avtA and xanP and gpt and xapB and xylA and xylA and xylB and xylF and xylG and xylH and xylE.

Subsystem: Citric Acid Cycle